A KEGG organism pathway
Organism: Methanocaldococcus sp. FS406-22 (Prokaryotes > Archaea > Methanobacteriota > Methanocaldococcus)
The steps and any description are KEGG's general ones. This genome's genes are matched to them by orthology.
Only part of this genome's gene assignments is listed here. (part 1 of 2)

[Reaction sequence 1]
Step 1: 2-Oxoglutarate + Acetyl-CoA <=> (R)-2-Hydroxybutane-1,2,4-tricarboxylate. Acetyl-CoA + H2O + 2-Oxoglutarate <=> (R)-2-Hydroxybutane-1,2,4-tricarboxylate + CoA (R00271, EC 2.3.3.14). Catalysed by methanogen homocitrate synthase: MFS40622_1791.
Step 2: (R)-2-Hydroxybutane-1,2,4-tricarboxylate <=> (Z)-But-1-ene-1,2,4-tricarboxylate. (R)-2-Hydroxybutane-1,2,4-tricarboxylate <=> (Z)-But-1-ene-1,2,4-tricarboxylate + H2O (R03444, EC 4.2.1.114). Catalysed by methanogen homoaconitase large subunit: MFS40622_1618; methanogen homoaconitase small subunit: MFS40622_0030, MFS40622_0660.
Step 3: (Z)-But-1-ene-1,2,4-tricarboxylate <=> Homoisocitrate. Homoisocitrate <=> (Z)-But-1-ene-1,2,4-tricarboxylate + H2O (R04371, EC 4.2.1.114). Catalysed by methanogen homoaconitase large subunit: MFS40622_1618; methanogen homoaconitase small subunit: MFS40622_0030, MFS40622_0660.
- Alternative to steps 2-3: (R)-2-Hydroxybutane-1,2,4-tricarboxylate <=> Homoisocitrate (R09720, EC 4.2.1.114). Catalysed by methanogen homoaconitase large subunit: MFS40622_1618; methanogen homoaconitase small subunit: MFS40622_0030, MFS40622_0660.
Step 4: Homoisocitrate <=> 2-Oxoadipate. Homoisocitrate + NAD+ <=> 2-Oxoadipate + CO2 + NADH + H+ (R01934, EC 1.1.1.87). Catalysed by methanogen homoisocitrate dehydrogenase: MFS40622_0058.
Step 5: 2-Oxoadipate + Acetyl-CoA <=> (R)-(Homo)2-citrate. 2-Oxoadipate + Acetyl-CoA + H2O <=> (R)-(Homo)2-citrate + CoA (R08331, EC 2.3.3.-). Catalysed by methanogen homocitrate synthase: MFS40622_1791.
Step 6: (R)-(Homo)2-citrate <=> cis-(Homo)2-aconitate. (R)-(Homo)2-citrate <=> cis-(Homo)2-aconitate + H2O (R10392, EC 4.2.1.114). Catalysed by methanogen homoaconitase large subunit: MFS40622_1618; methanogen homoaconitase small subunit: MFS40622_0030, MFS40622_0660.
Step 7: cis-(Homo)2-aconitate <=> (-)-threo-Iso(homo)2-citrate. cis-(Homo)2-aconitate + H2O <=> (-)-threo-Iso(homo)2-citrate (R10393, EC 4.2.1.114). Catalysed by methanogen homoaconitase large subunit: MFS40622_1618; methanogen homoaconitase small subunit: MFS40622_0030, MFS40622_0660.
- Alternative to steps 6-7: (R)-(Homo)2-citrate <=> (-)-threo-Iso(homo)2-citrate (R10391, EC 4.2.1.114). Catalysed by methanogen homoaconitase large subunit: MFS40622_1618; methanogen homoaconitase small subunit: MFS40622_0030, MFS40622_0660.
Step 8: (-)-threo-Iso(homo)2-citrate <=> 2-Oxopimelate. (-)-threo-Iso(homo)2-citrate + NAD+ <=> 2-Oxopimelate + CO2 + NADH + H+ (R08214, EC 1.1.1.-). Catalysed by methanogen homoisocitrate dehydrogenase: MFS40622_0058.
Step 9: 2-Oxopimelate + Acetyl-CoA <=> (R)-(Homo)3-citrate. 2-Oxopimelate + Acetyl-CoA + H2O <=> (R)-(Homo)3-citrate + CoA (R08332, EC 2.3.3.-). Catalysed by methanogen homocitrate synthase: MFS40622_1791.
Step 10: (R)-(Homo)3-citrate <=> cis-(Homo)3-aconitate. (R)-(Homo)3-citrate <=> cis-(Homo)3-aconitate + H2O (R10395, EC 4.2.1.114). Catalysed by methanogen homoaconitase large subunit: MFS40622_1618; methanogen homoaconitase small subunit: MFS40622_0030, MFS40622_0660.
Step 11: cis-(Homo)3-aconitate <=> (-)-threo-Iso(homo)3-citrate. cis-(Homo)3-aconitate + H2O <=> (-)-threo-Iso(homo)3-citrate (R10396, EC 4.2.1.114). Catalysed by methanogen homoaconitase large subunit: MFS40622_1618; methanogen homoaconitase small subunit: MFS40622_0030, MFS40622_0660.
- Alternative to steps 10-11: (R)-(Homo)3-citrate <=> (-)-threo-Iso(homo)3-citrate (R10394, EC 4.2.1.114). Catalysed by methanogen homoaconitase large subunit: MFS40622_1618; methanogen homoaconitase small subunit: MFS40622_0030, MFS40622_0660.
Step 12: (-)-threo-Iso(homo)3-citrate <=> 2-Oxosuberate. (-)-threo-Iso(homo)3-citrate + NAD+ <=> 2-Oxosuberate + CO2 + NADH + H+ (R08215, EC 1.1.1.-). Catalysed by methanogen homoisocitrate dehydrogenase: MFS40622_0058.

[Reaction sequence 2]
Step 1: Uroporphyrinogen III <=> Precorrin 2. 2 S-Adenosyl-L-methionine + Uroporphyrinogen III <=> 2 S-Adenosyl-L-homocysteine + Precorrin 2 (R03194, EC 2.1.1.107). Catalysed by uroporphyrin-III C-methyltransferase: MFS40622_1215.
Step 2: Precorrin 2 <=> Sirohydrochlorin. Precorrin 2 + NAD+ <=> Sirohydrochlorin + NADH + H+ (R03947, EC 1.3.1.76). Catalysed by precorrin-2 dehydrogenase: MFS40622_0142.
Step 3: Sirohydrochlorin <=> Cobalt-sirohydrochlorin. Sirohydrochlorin + Cobalt ion <=> Cobalt-sirohydrochlorin + 2 H+ (R05807, EC 4.99.1.3). Catalysed by sirohydrochlorin cobalto/nickelchelatase: MFS40622_1021.
Step 4: Cobalt-sirohydrochlorin <=> Cobalt-factor III. Cobalt-sirohydrochlorin + S-Adenosyl-L-methionine <=> Cobalt-factor III + S-Adenosyl-L-homocysteine (R05808, EC 2.1.1.151). Catalysed by precorrin-2/cobalt-factor-2 C20-methyltransferase: MFS40622_1405.
Step 5: Cobalt-factor III <=> Cobalt-precorrin 4. S-Adenosyl-L-methionine + Cobalt-factor III + Reduced acceptor <=> S-Adenosyl-L-homocysteine + Cobalt-precorrin 4 + Acceptor (R11580, EC 2.1.1.272). Catalysed by precorrin-3B C17-methyltransferase / cobalt-factor III methyltransferase: MFS40622_1349.
Step 6: Cobalt-precorrin 4 <=> Cobalt-precorrin 5A. Cobalt-precorrin 4 + S-Adenosyl-L-methionine <=> Cobalt-precorrin 5A + S-Adenosyl-L-homocysteine (R05810, EC 2.1.1.271). Catalysed by precorrin-4/cobalt-precorrin-4 C11-methyltransferase: MFS40622_0186.
Step 7: Cobalt-precorrin 5A <=> Cobalt-precorrin 5B. Cobalt-precorrin 5A + H2O <=> Cobalt-precorrin 5B + Acetaldehyde (R07772, EC 3.7.1.12). Catalysed by cobalt-precorrin 5A hydrolase: MFS40622_0771.
Step 8: Cobalt-precorrin 5B <=> Cobalt-precorrin 6. Cobalt-precorrin 5B + S-Adenosyl-L-methionine <=> Cobalt-precorrin 6 + S-Adenosyl-L-homocysteine (R07773, EC 2.1.1.195). Catalysed by cobalt-precorrin-5B (C1)-methyltransferase: MFS40622_0959.
Step 9: Cobalt-precorrin 6 <=> Cobalt-dihydro-precorrin 6. Cobalt-precorrin 6 + NADH + H+ <=> Cobalt-dihydro-precorrin 6 + NAD+ (R05812, EC 1.3.1.106). Catalysed by precorrin-6A/cobalt-precorrin-6A reductase: MFS40622_0322.
Step 10: Cobalt-dihydro-precorrin 6 <=> Cobalt-precorrin 7. Cobalt-dihydro-precorrin 6 + S-Adenosyl-L-methionine <=> Cobalt-precorrin 7 + S-Adenosyl-L-homocysteine + CO2 (R07774, EC 2.1.1.196). Catalysed by cobalt-precorrin-6B (C15)-methyltransferase: MFS40622_0928.
Step 11: Cobalt-precorrin 7 <=> Cobalt-precorrin 8. Cobalt-precorrin 7 + S-Adenosyl-L-methionine <=> Cobalt-precorrin 8 + S-Adenosyl-L-homocysteine (R07775, EC 2.1.1.289). Catalysed by cobalt-precorrin-7 (C5)-methyltransferase: MFS40622_0535.
Step 12: Cobalt-precorrin 8 <=> Cobyrinate (R05814, EC 5.4.99.60). Catalysed by precorrin-8X/cobalt-precorrin-8 methylmutase: MFS40622_1182.
Step 13: Cobyrinate <=> Cob(II)yrinate a,c diamide. Cobyrinate + 2 L-Glutamine + 2 ATP + 2 H2O <=> Cob(II)yrinate a,c diamide + 2 L-Glutamate + 2 ADP + 2 Orthophosphate (R05815, EC 6.3.5.11). Catalysed by cobyrinic acid a,c-diamide synthase: MFS40622_0633.

[Reaction sequence 3]
Step 1: CO2 <=> Formylmethanofuran. Formylmethanofuran + 2 Oxidized ferredoxin + H2O <=> Methanofuran + 2 Reduced ferredoxin + CO2 + 2 H+ (R03015, EC 1.2.7.12). Catalysed by formylmethanofuran dehydrogenase subunit A: MFS40622_0802, MFS40622_1782; formylmethanofuran dehydrogenase subunit B: MFS40622_0208, MFS40622_0826, MFS40622_1780; formylmethanofuran dehydrogenase subunit C: MFS40622_0804, MFS40622_1781; formylmethanofuran dehydrogenase subunit D: MFS40622_0801; 4Fe-4S ferredoxin: MFS40622_0798; 4Fe-4S ferredoxin: MFS40622_0799, MFS40622_1784; 4Fe-4S ferredoxin: MFS40622_0800, MFS40622_1785; formylmethanofuran dehydrogenase subunit E: MFS40622_0300, MFS40622_1783.
Step 2: Formylmethanofuran <=> 5-Formyl-5,6,7,8-tetrahydromethanopterin. Formylmethanofuran + 5,6,7,8-Tetrahydromethanopterin <=> Methanofuran + 5-Formyl-5,6,7,8-tetrahydromethanopterin (R03390, EC 2.3.1.101). Catalysed by formylmethanofuran--tetrahydromethanopterin N-formyltransferase: MFS40622_1090.
Step 3: 5-Formyl-5,6,7,8-tetrahydromethanopterin <=> 5,10-Methenyltetrahydromethanopterin. 5,10-Methenyltetrahydromethanopterin + H2O <=> 5-Formyl-5,6,7,8-tetrahydromethanopterin + H+ (R03464, EC 3.5.4.27). Catalysed by methenyltetrahydromethanopterin cyclohydrolase: MFS40622_0639.
Step 4: 5,10-Methenyltetrahydromethanopterin <=> 5,10-Methylenetetrahydromethanopterin. 5,10-Methylenetetrahydromethanopterin + Coenzyme F420 + H+ <=> 5,10-Methenyltetrahydromethanopterin + Reduced coenzyme F420 (R04456, EC 1.5.98.1). Catalysed by methylenetetrahydromethanopterin dehydrogenase: MFS40622_1652. Alternatively: 5,10-Methenyltetrahydromethanopterin + Hydrogen <=> 5,10-Methylenetetrahydromethanopterin + H+ (R04455, EC 1.12.98.2). Catalysed by 5,10-methenyltetrahydromethanopterin hydrogenase: MFS40622_1391.
Step 5: 5,10-Methylenetetrahydromethanopterin <=> 5-Methyl-5,6,7,8-tetrahydromethanopterin. 5,10-Methylenetetrahydromethanopterin + Reduced coenzyme F420 <=> 5-Methyl-5,6,7,8-tetrahydromethanopterin + Coenzyme F420 (R04464, EC 1.5.98.2). Catalysed by 5,10-methylenetetrahydromethanopterin reductase: MFS40622_0752.
Step 6: 5-Methyl-5,6,7,8-tetrahydromethanopterin + Coenzyme M => 2-(Methylthio)ethanesulfonate. 5-Methyl-5,6,7,8-tetrahydromethanopterin + Coenzyme M + 2 Sodium cation(side 1) <=> 5,6,7,8-Tetrahydromethanopterin + 2-(Methylthio)ethanesulfonate + 2 Sodium cation(side 2) (R04347, EC 7.2.1.4). Catalysed by tetrahydromethanopterin S-methyltransferase subunit A: MFS40622_1310; tetrahydromethanopterin S-methyltransferase subunit B: MFS40622_1311; tetrahydromethanopterin S-methyltransferase subunit C: MFS40622_1312; tetrahydromethanopterin S-methyltransferase subunit D: MFS40622_1313; tetrahydromethanopterin S-methyltransferase subunit E: MFS40622_1314; tetrahydromethanopterin S-methyltransferase subunit F: MFS40622_1309; tetrahydromethanopterin S-methyltransferase subunit G: MFS40622_1308; tetrahydromethanopterin S-methyltransferase subunit H: MFS40622_1307.
Step 7: 2-(Methylthio)ethanesulfonate + Coenzyme B <=> Methane + Coenzyme M 7-mercaptoheptanoylthreonine-phosphate heterodisulfide. Coenzyme B + 2-(Methylthio)ethanesulfonate <=> Coenzyme M 7-mercaptoheptanoylthreonine-phosphate heterodisulfide + Methane (R04541, EC 2.8.4.1). Catalysed by methyl-coenzyme M reductase alpha subunit: MFS40622_0424, MFS40622_1315; methyl-coenzyme M reductase beta subunit: MFS40622_0426, MFS40622_1319; methyl-coenzyme M reductase gamma subunit: MFS40622_0425, MFS40622_1316.
Step 8: Coenzyme M 7-mercaptoheptanoylthreonine-phosphate heterodisulfide <=> Coenzyme B + Coenzyme M. Coenzyme B + Coenzyme M + 2 Oxidized ferredoxin <=> Coenzyme M 7-mercaptoheptanoylthreonine-phosphate heterodisulfide + 2 Reduced ferredoxin + 2 H+ (R11931, EC 1.8.7.3). Catalysed by heterodisulfide reductase subunit A2: MFS40622_0209, MFS40622_0820; heterodisulfide reductase subunit B2: MFS40622_1299; heterodisulfide reductase subunit C2: MFS40622_1298. Alternatively: Coenzyme B + Coenzyme M + 2 Coenzyme F420 + 2 Reduced ferredoxin + 2 H+ <=> Coenzyme M 7-mercaptoheptanoylthreonine-phosphate heterodisulfide + 2 Reduced coenzyme F420 + 2 Oxidized ferredoxin (R11928, EC 1.8.98.4). Catalysed by heterodisulfide reductase subunit A2: MFS40622_0209, MFS40622_0820; heterodisulfide reductase subunit B2: MFS40622_1299; heterodisulfide reductase subunit C2: MFS40622_1298. Alternatively: Coenzyme B + Coenzyme M + 2 Reduced ferredoxin + 2 H+ <=> Coenzyme M 7-mercaptoheptanoylthreonine-phosphate heterodisulfide + 2 Oxidized ferredoxin + 2 Hydrogen (R11943, EC 1.8.98.5). Catalysed by heterodisulfide reductase subunit A2: MFS40622_0209, MFS40622_0820; heterodisulfide reductase subunit B2: MFS40622_1299; heterodisulfide reductase subunit C2: MFS40622_1298; F420-non-reducing hydrogenase large subunit: MFS40622_0211, MFS40622_0823; F420-non-reducing hydrogenase iron-sulfur subunit: MFS40622_0213, MFS40622_0821; F420-non-reducing hydrogenase small subunit: MFS40622_0212, MFS40622_0822. Alternatively: Coenzyme B + Coenzyme M + 2 Reduced ferredoxin + 2 CO2 + 2 H+ <=> Coenzyme M 7-mercaptoheptanoylthreonine-phosphate heterodisulfide + 2 Oxidized ferredoxin + 2 Formate (R11944, EC 1.8.98.6). Catalysed by formate dehydrogenase (coenzyme F420) beta subunit: MFS40622_0206, MFS40622_0235; heterodisulfide reductase subunit A2: MFS40622_0209, MFS40622_0820; heterodisulfide reductase subunit B2: MFS40622_1299; heterodisulfide reductase subunit C2: MFS40622_1298; F420-non-reducing hydrogenase iron-sulfur subunit: MFS40622_0213, MFS40622_0821; formate dehydrogenase (coenzyme F420) alpha subunit: MFS40622_0207, MFS40622_0236.

[Reaction sequence 4 (genes listed for only part of it)]
Step 1: alpha-D-Glucose <=> alpha-D-Glucose 6-phosphate. alpha-D-Glucose + ADP <=> alpha-D-Glucose 6-phosphate + AMP (R09085, EC 2.7.1.147). Catalysed by ADP-dependent phosphofructokinase/glucokinase: MFS40622_0160.
Step 2: alpha-D-Glucose 6-phosphate <=> D-Fructose 6-phosphate. Reaction R13199.
Step 3: D-Fructose 6-phosphate <=> D-Fructose 1,6-bisphosphate. ADP + D-Fructose 6-phosphate <=> AMP + D-Fructose 1,6-bisphosphate (R05805, EC 2.7.1.146). Catalysed by ADP-dependent phosphofructokinase/glucokinase: MFS40622_0160.
Step 4: D-Fructose 1,6-bisphosphate <=> Glycerone phosphate + D-Glyceraldehyde 3-phosphate (R01068, EC 4.1.2.13). Catalysed by fructose 1,6-bisphosphate aldolase/phosphatase: MFS40622_1071; fructose-bisphosphate aldolase / 6-deoxy-5-ketofructose 1-phosphate synthase: MFS40622_0194; fructose-bisphosphate aldolase / 2-amino-3,7-dideoxy-D-threo-hept-6-ulosonate synthase: MFS40622_1668.
Step 5: Glycerone phosphate <=> D-Glyceraldehyde 3-phosphate. Reaction R01015.
Step 6: D-Glyceraldehyde 3-phosphate <=> 3-Phospho-D-glyceroyl phosphate. D-Glyceraldehyde 3-phosphate + Orthophosphate + NAD+ <=> 3-Phospho-D-glyceroyl phosphate + NADH + H+ (R01061, EC 1.2.1.59). Catalysed by glyceraldehyde-3-phosphate dehydrogenase (NAD(P)+) (phosphorylating): MFS40622_0779. Alternatively: D-Glyceraldehyde 3-phosphate + Orthophosphate + NADP+ <=> 3-Phospho-D-glyceroyl phosphate + NADPH + H+ (R01063, EC 1.2.1.59). Catalysed by glyceraldehyde-3-phosphate dehydrogenase (NAD(P)+) (phosphorylating): MFS40622_0779.
Step 7: 3-Phospho-D-glyceroyl phosphate <=> 3-Phospho-D-glycerate. Reaction R01512.
Step 8: 3-Phospho-D-glycerate <=> 2-Phospho-D-glycerate. 2-Phospho-D-glycerate <=> 3-Phospho-D-glycerate (R01518, EC 5.4.2.12). Catalysed by 2,3-bisphosphoglycerate-independent phosphoglycerate mutase: MFS40622_0152, MFS40622_0217.
Step 9: 2-Phospho-D-glycerate <=> Phosphoenolpyruvate. 2-Phospho-D-glycerate <=> Phosphoenolpyruvate + H2O (R00658, EC 4.2.1.11). Catalysed by enolase 1/2/3: MFS40622_1820.
Step 10: Phosphoenolpyruvate <=> Pyruvate. ATP + Pyruvate <=> ADP + Phosphoenolpyruvate (R00200, EC 2.7.1.40). Catalysed by pyruvate kinase: MFS40622_1008.

[Reaction sequence 5]
Step 1: 5-Amino-6-(1-D-ribitylamino)uracil <=> 5-Amino-5-(4-hydroxybenzyl)-6-(D-ribitylimino)-5,6-dihydrouracil. 5-Amino-6-(1-D-ribitylamino)uracil + L-Tyrosine + S-Adenosyl-L-methionine <=> 5-Amino-5-(4-hydroxybenzyl)-6-(D-ribitylimino)-5,6-dihydrouracil + Iminoglycine + L-Methionine + 5'-Deoxyadenosine (R12161, EC 2.5.1.147). Catalysed by 5-amino-6-(D-ribitylamino)uracil---L-tyrosine 4-hydroxyphenyl transferase: MFS40622_0622.
Step 2: 5-Amino-5-(4-hydroxybenzyl)-6-(D-ribitylimino)-5,6-dihydrouracil <=> 7,8-Didemethyl-8-hydroxy-5-deazariboflavin. 5-Amino-5-(4-hydroxybenzyl)-6-(D-ribitylimino)-5,6-dihydrouracil + S-Adenosyl-L-methionine <=> 7,8-Didemethyl-8-hydroxy-5-deazariboflavin + Ammonia + L-Methionine + 5'-Deoxyadenosine (R12162, EC 4.3.1.32). Catalysed by 7,8-didemethyl-8-hydroxy-5-deazariboflavin synthase: MFS40622_1713.
Step 3: New starting compound: (2S)-2-Phospholactate <=> (2S)-Lactyl-2-diphospho-5'-guanosine. (2S)-2-Phospholactate + GTP <=> (2S)-Lactyl-2-diphospho-5'-guanosine + Diphosphate (R09397, EC 2.7.7.68). Catalysed by 2-phospho-L-lactate/phosphoenolpyruvate guanylyltransferase: MFS40622_1271.
Step 4: (2S)-Lactyl-2-diphospho-5'-guanosine + 7,8-Didemethyl-8-hydroxy-5-deazariboflavin <=> Coenzyme F420-0. 7,8-Didemethyl-8-hydroxy-5-deazariboflavin + (2S)-Lactyl-2-diphospho-5'-guanosine <=> Coenzyme F420-0 + GMP (R09398, EC 2.7.8.28). Catalysed by LPPG:FO 2-phospho-L-lactate transferase: MFS40622_0677.
Step 5: Coenzyme F420-0 <=> Coenzyme F420-1. Coenzyme F420-0 + GTP + L-Glutamate <=> Coenzyme F420-1 + GDP + Orthophosphate (R09399, EC 6.3.2.31). Catalysed by coenzyme F420-0:L-glutamate ligase / coenzyme F420-1:gamma-L-glutamate ligase: MFS40622_1408.
Step 6: Coenzyme F420-1 <=> Coenzyme F420. Coenzyme F420-1 + GTP + L-Glutamate <=> Coenzyme F420 + GDP + Orthophosphate (R09400, EC 6.3.2.34). Catalysed by coenzyme F420-0:L-glutamate ligase / coenzyme F420-1:gamma-L-glutamate ligase: MFS40622_1408.

[Reaction sequence 6]
Step 1: D-Glyceraldehyde 3-phosphate <=> (5-Formylfuran-3-yl)methyl phosphate. (5-Formylfuran-3-yl)methyl phosphate + Orthophosphate + 2 H2O <=> 2 D-Glyceraldehyde 3-phosphate (R10935, EC 4.2.3.153). Catalysed by (5-formylfuran-3-yl)methyl phosphate synthase: MFS40622_1222.
Step 2: (5-Formylfuran-3-yl)methyl phosphate <=> [5-(Aminomethyl)furan-3-yl]methyl phosphate. (5-Formylfuran-3-yl)methyl phosphate + L-Alanine <=> [5-(Aminomethyl)furan-3-yl]methyl phosphate + Pyruvate (R11038, EC 2.6.1.108). Catalysed by (5-formylfuran-3-yl)methyl phosphate transaminase: MFS40622_1497.
Step 3: [5-(Aminomethyl)furan-3-yl]methyl phosphate <=> [5-(Aminomethyl)furan-3-yl]methyl diphosphate. [5-(Aminomethyl)furan-3-yl]methyl phosphate + ATP <=> [5-(Aminomethyl)furan-3-yl]methyl diphosphate + ADP (R11039, EC 2.7.4.31). Catalysed by 5-(aminomethyl)-3-furanmethanol phosphate kinase: MFS40622_1727.
Step 4: New starting compound: L-Tyrosine <=> Tyramine. L-Tyrosine <=> Tyramine + CO2 (R00736, EC 4.1.1.25). Catalysed by tyrosine decarboxylase / aspartate 1-decarboxylase: MFS40622_0455.
Step 5: Tyramine <=> gamma-Glutamyltyramine. ATP + Tyramine + L-Glutamate <=> ADP + Orthophosphate + gamma-Glutamyltyramine (R10902, EC 6.3.4.24). Catalysed by tyramine---L-glutamate ligase: MFS40622_1347.
Step 6: [5-(Aminomethyl)furan-3-yl]methyl diphosphate + gamma-Glutamyltyramine <=> (4-{4-[2-(gamma-L-Glutamylamino)ethyl]phenoxymethyl}furan-2-yl)methanamine. [5-(Aminomethyl)furan-3-yl]methyl diphosphate + gamma-Glutamyltyramine <=> (4-{4-[2-(gamma-L-Glutamylamino)ethyl]phenoxymethyl}furan-2-yl)methanamine + Diphosphate (R11040, EC 2.5.1.131). Catalysed by (4-(4-[2-(gamma-L-glutamylamino)ethyl]phenoxymethyl)furan-2-yl)methanamine synthase: MFS40622_1321.

[Reaction sequence 7]
Step 1: Phosphoenolpyruvate <=> (2R)-O-Phospho-3-sulfolactate. (2R)-O-Phospho-3-sulfolactate <=> Sulfite + Phosphoenolpyruvate (R07476, EC 4.4.1.19). Catalysed by phosphosulfolactate synthase: MFS40622_0491.
Step 2: (2R)-O-Phospho-3-sulfolactate <=> (2R)-3-Sulfolactate. (2R)-O-Phospho-3-sulfolactate + H2O <=> (2R)-3-Sulfolactate + Orthophosphate (R05789, EC 3.1.3.71). Catalysed by 2-phosphosulfolactate phosphatase: MFS40622_0766.
Step 3: (2R)-3-Sulfolactate <=> 3-Sulfopyruvate. (2R)-3-Sulfolactate + NAD+ <=> 3-Sulfopyruvate + NADH + H+ (R07136, EC 1.1.1.337, 1.1.1.37). Catalysed by malate dehydrogenase: MFS40622_1761; L-2-hydroxycarboxylate dehydrogenase (NAD+): MFS40622_0628.
Step 4: 3-Sulfopyruvate <=> Sulfoacetaldehyde. 3-Sulfopyruvate <=> Sulfoacetaldehyde + CO2 (R05774, EC 4.1.1.79). Catalysed by sulfopyruvate decarboxylase subunit alpha: MFS40622_0490; sulfopyruvate decarboxylase subunit beta: MFS40622_0489.
Step 5: Sulfoacetaldehyde <=> Coenzyme M. [Protein]-S-sulfanyl-L-cysteine + Sulfoacetaldehyde + 4 Reduced ferredoxin + 4 H+ <=> [Protein]-L-cysteine + Coenzyme M + 4 Oxidized ferredoxin (R09153, EC 2.8.1.17). Catalysed by sulfoacetaldehyde sulfurtransferase: MFS40622_0571.

[Reaction sequence 8 (genes listed for only part of it)]
Step 1: Acetyl-CoA <=> Pyruvate. 2 Reduced ferredoxin + Acetyl-CoA + CO2 + 2 H+ <=> 2 Oxidized ferredoxin + Pyruvate + CoA (R01196, EC 1.2.7.1, 1.2.7.11). Catalysed by pyruvate ferredoxin oxidoreductase alpha subunit: MFS40622_0476; pyruvate ferredoxin oxidoreductase beta subunit: MFS40622_0477; pyruvate ferredoxin oxidoreductase delta subunit: MFS40622_0475; pyruvate ferredoxin oxidoreductase gamma subunit: MFS40622_0474; 2-oxoglutarate/2-oxoacid ferredoxin oxidoreductase subunit beta: MFS40622_0307.
Step 2: Pyruvate <=> Oxaloacetate. Reaction R00344.
Step 3: Oxaloacetate <=> (S)-Malate. (S)-Malate + NAD+ <=> Oxaloacetate + NADH + H+ (R00342, EC 1.1.1.37). Catalysed by malate dehydrogenase: MFS40622_1761.
Step 4: (S)-Malate <=> Fumarate. (S)-Malate <=> Fumarate + H2O (R01082, EC 4.2.1.2). Catalysed by fumarate hydratase subunit alpha: MFS40622_0353.
Step 5: Fumarate <=> Succinate. Reaction R10660.
Step 6: Succinate <=> Succinyl-CoA. Reaction R00405.
Step 7: Succinyl-CoA <=> 2-Oxoglutarate. 2 Reduced ferredoxin + Succinyl-CoA + CO2 + 2 H+ <=> 2 Oxidized ferredoxin + 2-Oxoglutarate + CoA (R01197, EC 1.2.7.11, 1.2.7.3). Catalysed by 2-oxoglutarate/2-oxoacid ferredoxin oxidoreductase subunit beta: MFS40622_0307.

[Reaction sequence 9 (genes listed for only part of it)]
Step 1: Pimeloyl-[acyl-carrier protein] <=> 8-Amino-7-oxononanoate. Pimeloyl-[acyl-carrier protein] + L-Alanine <=> 8-Amino-7-oxononanoate + Acyl-carrier protein + CO2 (R10124, EC 2.3.1.47). Catalysed by 8-amino-7-oxononanoate synthase: MFS40622_0357.
Step 2: New starting compound: Pimeloyl-CoA <=> 8-Amino-7-oxononanoate. Pimeloyl-CoA + L-Alanine <=> 8-Amino-7-oxononanoate + CoA + CO2 (R03210, EC 2.3.1.47). Catalysed by 8-amino-7-oxononanoate synthase: MFS40622_0357.
Step 3: 8-Amino-7-oxononanoate <=> 7,8-Diaminononanoate. Reaction R03231.
Step 4: 7,8-Diaminononanoate <=> Dethiobiotin. Reaction R03182.
Step 5: Dethiobiotin <=> Biotin. Dethiobiotin + Sulfur donor + 2 S-Adenosyl-L-methionine + 2 e- + 2 H+ <=> Biotin + 2 L-Methionine + 2 5'-Deoxyadenosine (R01078, EC 2.8.1.6). Catalysed by biotin synthase: MFS40622_1390.

[Reaction sequence 10]
Step 1: CO2 <=> CO. CO + H2O + 2 Oxidized ferredoxin <=> CO2 + 2 Reduced ferredoxin + 2 H+ (R07157, EC 1.2.7.4). Catalysed by anaerobic carbon-monoxide dehydrogenase, CODH/ACS complex subunit alpha: MFS40622_0120; anaerobic carbon-monoxide dehydrogenase, CODH/ACS complex subunit epsilon: MFS40622_0119; anaerobic carbon-monoxide dehydrogenase iron sulfur subunit: MFS40622_0478, MFS40622_0479; anaerobic carbon-monoxide dehydrogenase catalytic subunit: MFS40622_1444.
Step 2: CO <=> Acetyl-CoA. Acetyl-CoA + 5,6,7,8-Tetrahydromethanopterin <=> CoA + 5-Methyl-5,6,7,8-tetrahydromethanopterin + CO (R09096). Catalysed by acetyl-CoA decarbonylase/synthase, CODH/ACS complex subunit beta: MFS40622_0117, MFS40622_0121; acetyl-CoA decarbonylase/synthase, CODH/ACS complex subunit delta: MFS40622_0986; acetyl-CoA decarbonylase/synthase, CODH/ACS complex subunit gamma: MFS40622_0985. Alternatively: Acetyl-CoA + Tetrahydrosarcinapterin <=> CoA + 5-Methyl-H4SPT + CO (R10219). Catalysed by acetyl-CoA decarbonylase/synthase, CODH/ACS complex subunit beta: MFS40622_0117, MFS40622_0121; acetyl-CoA decarbonylase/synthase, CODH/ACS complex subunit delta: MFS40622_0986; acetyl-CoA decarbonylase/synthase, CODH/ACS complex subunit gamma: MFS40622_0985.

[Reaction sequence 11 (genes listed for only part of it)]
Step 1: Pyruvate <=> (R)-2-Methylmalate. Reaction R07399.
Step 2: (R)-2-Methylmalate <=> 2-Methylmaleate. (R)-2-Methylmalate <=> 2-Methylmaleate + H2O (R03896, EC 4.2.1.35). Catalysed by 3-isopropylmalate/(R)-2-methylmalate dehydratase large subunit: MFS40622_1771.
Step 3: 2-Methylmaleate <=> D-erythro-3-Methylmalate. 2-Methylmaleate + H2O <=> D-erythro-3-Methylmalate (R03898, EC 4.2.1.35). Catalysed by 3-isopropylmalate/(R)-2-methylmalate dehydratase large subunit: MFS40622_1771.
Step 4: D-erythro-3-Methylmalate <=> 2-Oxobutanoate. Reaction R00994.

[Reaction sequence 12 (genes listed for only part of it)]
Step 1: D-Fructose 6-phosphate <=> D-arabino-Hex-3-ulose 6-phosphate. D-arabino-Hex-3-ulose 6-phosphate <=> D-Fructose 6-phosphate (R05339, EC 5.3.1.27). Catalysed by 6-phospho-3-hexuloisomerase: MFS40622_0689.
Step 2: D-arabino-Hex-3-ulose 6-phosphate <=> D-Ribulose 5-phosphate. D-Ribulose 5-phosphate + Formaldehyde <=> D-arabino-Hex-3-ulose 6-phosphate (R05338, EC 4.1.2.43). Catalysed by 3-hexulose-6-phosphate synthase: MFS40622_1056; bifunctional enzyme Fae/Hps: MFS40622_0906.
Step 3: D-Ribulose 5-phosphate <=> D-Ribose 5-phosphate. Reaction R01056.

[Reaction sequence 13 (genes listed for only part of it)]
Step 1: 3-Methyl-2-oxobutanoic acid + Acetyl-CoA <=> alpha-Isopropylmalate. Reaction R01213.
Step 2: alpha-Isopropylmalate => (2R,3S)-3-Isopropylmalate. alpha-Isopropylmalate <=> 2-Isopropylmaleate + H2O (R03968, EC 4.2.1.33). Catalysed by 3-isopropylmalate/(R)-2-methylmalate dehydratase large subunit: MFS40622_1771. Then: (2R,3S)-3-Isopropylmalate <=> 2-Isopropylmaleate + H2O (R04001, EC 4.2.1.33). Catalysed by 3-isopropylmalate/(R)-2-methylmalate dehydratase large subunit: MFS40622_1771.
Step 3: (2R,3S)-3-Isopropylmalate <=> 4-Methyl-2-oxopentanoate. Reaction R04426 then R01652.

[Reaction sequence 14 (genes listed for only part of it)]
Step 1: D-Fructose 6-phosphate <=> D-Glucosamine 6-phosphate. Reaction R00768.
Step 2: D-Glucosamine 6-phosphate <=> alpha-D-Glucosamine 1-phosphate. Reaction R02060.
Step 3: alpha-D-Glucosamine 1-phosphate <=> N-Acetyl-alpha-D-glucosamine 1-phosphate. Acetyl-CoA + alpha-D-Glucosamine 1-phosphate <=> CoA + N-Acetyl-alpha-D-glucosamine 1-phosphate (R05332, EC 2.3.1.157). Catalysed by UDP-N-acetylglucosamine diphosphorylase / glucose-1-phosphate thymidylyltransferase / UDP-N-acetylgalactosamine diphosphorylase / glucosamine-1-phosphate N-acetyltransferase / galactosamine-1-phosphate N-acetyltransferase: MFS40622_1224.
Step 4: N-Acetyl-alpha-D-glucosamine 1-phosphate <=> UDP-N-acetyl-alpha-D-glucosamine. UTP + N-Acetyl-alpha-D-glucosamine 1-phosphate <=> Diphosphate + UDP-N-acetyl-alpha-D-glucosamine (R00416, EC 2.7.7.23). Catalysed by UDP-N-acetylglucosamine diphosphorylase / glucose-1-phosphate thymidylyltransferase / UDP-N-acetylgalactosamine diphosphorylase / glucosamine-1-phosphate N-acetyltransferase / galactosamine-1-phosphate N-acetyltransferase: MFS40622_1224.

[Reaction sequence 15 (genes listed for only part of it)]
Step 1: Uroporphyrinogen III <=> Precorrin 2. Reaction R03194 (MFS40622_1215), as in step 1 of reaction sequence 2.
Step 2: Precorrin 2 <=> Precorrin 3A. S-Adenosyl-L-methionine + Precorrin 2 <=> S-Adenosyl-L-homocysteine + Precorrin 3A + H+ (R03948, EC 2.1.1.130). Catalysed by precorrin-2/cobalt-factor-2 C20-methyltransferase: MFS40622_1405.
Step 3: Precorrin 3A <=> Precorrin 3B. Reaction R05217.
Step 4: Precorrin 3B <=> Precorrin 4. S-Adenosyl-L-methionine + Precorrin 3B <=> S-Adenosyl-L-homocysteine + Precorrin 4 (R05180, EC 2.1.1.131). Catalysed by precorrin-3B C17-methyltransferase / cobalt-factor III methyltransferase: MFS40622_1349.
Step 5: Precorrin 4 <=> Precorrin 5. S-Adenosyl-L-methionine + Precorrin 4 <=> S-Adenosyl-L-homocysteine + Precorrin 5 (R05181, EC 2.1.1.133). Catalysed by precorrin-4/cobalt-precorrin-4 C11-methyltransferase: MFS40622_0186.
Step 6: Precorrin 5 <=> Precorrin 6X. Reaction R05219.
Step 7: Precorrin 6X <=> Precorrin 6Y. Precorrin 6Y + NADP+ <=> Precorrin 6X + NADPH + H+ (R05150, EC 1.3.1.54). Catalysed by precorrin-6A/cobalt-precorrin-6A reductase: MFS40622_0322.
Step 8: Precorrin 6Y <=> Precorrin 8X. Reaction R05149.
Step 9: Precorrin 8X <=> Hydrogenobyrinate (R05177, EC 5.4.99.61). Catalysed by precorrin-8X/cobalt-precorrin-8 methylmutase: MFS40622_1182.
Step 10: Hydrogenobyrinate <=> Hydrogenobyrinate a,c diamide. Hydrogenobyrinate + 2 L-Glutamine + 2 ATP + 2 H2O <=> Hydrogenobyrinate a,c diamide + 2 Orthophosphate + 2 L-Glutamate + 2 ADP (R05224, EC 6.3.5.9). Catalysed by cobyrinic acid a,c-diamide synthase: MFS40622_0633.
Step 11: Hydrogenobyrinate a,c diamide <=> Cob(II)yrinate a,c diamide. Hydrogenobyrinate a,c diamide + Cobalt ion + ATP + H2O <=> Cob(II)yrinate a,c diamide + Orthophosphate + ADP + H+ (R05227, EC 6.6.1.2). Catalysed by cobaltochelatase CobN: MFS40622_0612, MFS40622_1251, MFS40622_1289.

[Reaction sequence 16 (genes listed for only part of it)]
Step 1: L-Glutamyl-tRNA(Glu) <=> (S)-4-Amino-5-oxopentanoate. L-Glutamyl-tRNA(Glu) + NADPH + H+ <=> (S)-4-Amino-5-oxopentanoate + tRNA(Glu) + NADP+ (R04109, EC 1.2.1.70). Catalysed by glutamyl-tRNA reductase: MFS40622_0139.
Step 2: (S)-4-Amino-5-oxopentanoate <=> 5-Aminolevulinate. 5-Aminolevulinate <=> (S)-4-Amino-5-oxopentanoate (R02272, EC 5.4.3.8). Catalysed by glutamate-1-semialdehyde 2,1-aminomutase: MFS40622_1584.
Step 3: 5-Aminolevulinate <=> Porphobilinogen. 2 5-Aminolevulinate <=> Porphobilinogen + 2 H2O (R00036, EC 4.2.1.24). Catalysed by porphobilinogen synthase: MFS40622_1055.
Step 4: Porphobilinogen <=> Hydroxymethylbilane. 4 Porphobilinogen + H2O <=> Hydroxymethylbilane + 4 Ammonia (R00084, EC 2.5.1.61). Catalysed by hydroxymethylbilane synthase: MFS40622_1546.
Step 5: Hydroxymethylbilane <=> Uroporphyrinogen III. Hydroxymethylbilane <=> Uroporphyrinogen III + H2O (R03165, EC 4.2.1.75). Catalysed by uroporphyrinogen-III synthase: MFS40622_1611.
Step 6: Uroporphyrinogen III <=> Precorrin 2. Reaction R03194 (MFS40622_1215), as in step 1 of reaction sequence 2.
Step 7: Precorrin 2 <=> Sirohydrochlorin. Reaction R03947 (MFS40622_0142), as in step 2 of reaction sequence 2.
Step 8: Sirohydrochlorin <=> Siroheme. Reaction R02864.

[Reaction sequence 17 (genes listed for only part of it)]
Step 1: 3-Methyl-2-oxobutanoic acid <=> 2-Dehydropantoate. Reaction R01226.
Step 2: 2-Dehydropantoate <=> (R)-Pantoate. Reaction R02472.
Step 3: (R)-Pantoate <=> (R)-4-Phosphopantoate. ATP + (R)-Pantoate <=> ADP + (R)-4-Phosphopantoate (R09378, EC 2.7.1.169). Catalysed by pantoate kinase: MFS40622_1020.

This pathway is Metabolic pathways - Methanocaldococcus sp. FS406-22.
KEGG pathway mfs01100
Class: Pathway map
